Cardiolipin Biosynthesis CL(8:0/19:0/23:0/a-25:0) (SMP0709748)

Organism: Rattus norvegicus
Category: Metabolite Pathway / Metabolic
Propagated by homology from SMP0245268

Summary:
Cardiolipin (CL) is an important component of the inner mitochondrial membrane where it constitutes about 20% of the total lipid composition. It is essential for the optimal function of numerous enzymes that are involved in mitochondrial energy metabolism (Wikipedia). Cardiolipin biosynthesis occurs mainly in the mitochondria, but there also exists an alternative synthesis route for CDP-diacylglycerol that takes place in the endoplasmic reticulum. This second route may supplement this pathway. All membrane-localized enzymes are coloured dark green in the image. First, dihydroxyacetone phosphate (or glycerone phosphate) from glycolysis is used by the cytosolic enzyme glycerol-3-phosphate dehydrogenase [NAD(+)] to synthesize sn-glycerol 3-phosphate. Second, the mitochondrial outer membrane enzyme glycerol-3-phosphate acyltransferase esterifies an acyl-group to the sn-1 position of sn-glycerol 3-phosphate to form 1-acyl-sn-glycerol 3-phosphate (lysophosphatidic acid or LPA). Third, the enzyme 1-acyl-sn-glycerol-3-phosphate acyltransferase converts LPA into phosphatidic acid (PA or 1,2-diacyl-sn-glycerol 3-phosphate) by esterifying an acyl-group to the sn-2 position of the glycerol backbone. PA is then transferred to the inner mitochondrial membrane to continue cardiolipin synthesis. Fourth, magnesium-dependent phosphatidate cytidylyltransferase catalyzes the conversion of PA into CDP-diacylglycerol. Fifth, CDP-diacylglycerol--glycerol-3-phosphate 3-phosphatidyltransferase synthesizes phosphatidylglycerophosphate (PGP). Sixth, phosphatidylglycerophosphatase and protein-tyrosine phosphatase dephosphorylates PGP to form phosphatidylglycerol (PG). Last, cardiolipin synthase catalyzes the synthesis of cardiolipin by transferring a phosphatidyl group from a second CDP-diacylglycerol to PG. It requires a divalent metal cation cofactor.

References:
PMID 15057822, PMID 22673903, PMID 15489334, PMID 15632090